Pathway: C5-Branched dibasic acid metabolism - Serratia fonticola DSM 4576
KEGG pathway sfw00660
Organism: Serratia fonticola DSM 4576 (Prokaryotes > Bacteria > Enterobacteria > Serratia)
The steps and any description are KEGG's general ones. This genome's genes are matched to them by orthology.
Class: Metabolism > Carbohydrate metabolism

Isoleucine biosynthesis, pyruvate => 2-oxobutanoate (module M00535, partly present):
1) Pyruvate => (R)-2-Methylmalate. Reaction R07399. No gene is listed for this step.
2) (R)-2-Methylmalate <=> 2-Methylmaleate. (R)-2-Methylmalate <=> 2-Methylmaleate + H2O (R03896, EC 4.2.1.35). Catalysed by 3-isopropylmalate/(R)-2-methylmalate dehydratase large subunit: WN53_11970; 3-isopropylmalate/(R)-2-methylmalate dehydratase small subunit: leuD (WN53_11965).
3) 2-Methylmaleate <=> D-erythro-3-Methylmalate. 2-Methylmaleate + H2O <=> D-erythro-3-Methylmalate (R03898, EC 4.2.1.35). Catalysed by 3-isopropylmalate/(R)-2-methylmalate dehydratase large subunit: WN53_11970; 3-isopropylmalate/(R)-2-methylmalate dehydratase small subunit: leuD.
4) D-erythro-3-Methylmalate <=> 2-Oxobutanoate. 2-Oxobutanoate + CO2 + NADH + H+ <=> D-erythro-3-Methylmalate + NAD+ (R00994, EC 1.1.1.85). Catalysed by 3-isopropylmalate dehydrogenase: WN53_11975.

Further reactions:
  Pyruvate => (S)-2-Acetolactate. (S)-2-Acetolactate + CO2 <=> 2 Pyruvate (R00226, EC 2.2.1.6). Catalysed by acetolactate synthase I/II/III large subunit: WN53_02560, WN53_11930, WN53_11995, WN53_06800; acetolactate synthase I/III small subunit: WN53_11925, ilvH (WN53_12000); acetolactate synthase II small subunit: ilvM (WN53_06795).
  Itaconate <=> Itaconyl-CoA. ATP + Itaconate + CoA <=> ADP + Orthophosphate + Itaconyl-CoA (R02404, EC 6.2.1.5). Catalysed by succinyl-CoA synthetase alpha subunit: WN53_15795; succinyl-CoA synthetase beta subunit: sucC (WN53_15790).
